Microbial metabolism in diverse environments - Frigidibacter mobilis (part 1 of 2)
KEGG pathway daa01120
Organism: Frigidibacter mobilis (Prokaryotes > Bacteria > Alphaproteobacteria > Frigidibacter)
Genes are placed on KEGG's reference pathway by orthology. The organism may not use every step.
Class: Pathway map

[Ethylmalonyl pathway (module M00373, complete in this genome)]
(1) Acetyl-CoA <=> Acetoacetyl-CoA. 2 Acetyl-CoA <=> CoA + Acetoacetyl-CoA (R00238, EC 2.3.1.9). Catalysed by acetyl-CoA C-acetyltransferase: AKL17_0126, AKL17_0161, AKL17_3096, AKL17_3427, AKL17_3p0178, AKL17_4662.
(2) Acetoacetyl-CoA <=> (R)-3-Hydroxybutanoyl-CoA. (R)-3-Hydroxybutanoyl-CoA + NADP+ <=> Acetoacetyl-CoA + NADPH + H+ (R01977, EC 1.1.1.36). Catalysed by acetoacetyl-CoA reductase: AKL17_0160.
(3) (R)-3-Hydroxybutanoyl-CoA <=> Crotonoyl-CoA. (R)-3-Hydroxybutanoyl-CoA <=> Crotonoyl-CoA + H2O (R03027, EC 4.2.1.55). Catalysed by 3-hydroxybutyryl-CoA dehydratase: AKL17_0943.
(4) Crotonoyl-CoA <=> (2S)-Ethylmalonyl-CoA. (2S)-Ethylmalonyl-CoA + NADP+ <=> Crotonoyl-CoA + CO2 + NADPH + H+ (R09291, EC 1.3.1.85). Catalysed by crotonyl-CoA carboxylase/reductase: AKL17_0912.
(5) (2S)-Ethylmalonyl-CoA <=> (2R)-Ethylmalonyl-CoA (R09979, EC 5.1.99.1). Catalysed by methylmalonyl-CoA/ethylmalonyl-CoA epimerase: AKL17_1163.
(6) (2R)-Ethylmalonyl-CoA <=> (2S)-Methylsuccinyl-CoA (R09292, EC 5.4.99.63). Catalysed by ethylmalonyl-CoA mutase: AKL17_0910.
(7) (2S)-Methylsuccinyl-CoA <=> 2-Methylfumaryl-CoA. (2S)-Methylsuccinyl-CoA + Electron-transferring flavoprotein <=> 2-Methylfumaryl-CoA + Reduced electron-transferring flavoprotein (R09293, EC 1.3.8.12). Catalysed by (2S)-methylsuccinyl-CoA dehydrogenase: AKL17_0387.
(8) 2-Methylfumaryl-CoA <=> L-erythro-3-Methylmalyl-CoA. L-erythro-3-Methylmalyl-CoA <=> 2-Methylfumaryl-CoA + H2O (R05076, EC 4.2.1.148). Catalysed by 2-methylfumaryl-CoA hydratase: AKL17_3640.
(9) L-erythro-3-Methylmalyl-CoA <=> Propanoyl-CoA + Glyoxylate. Propanoyl-CoA + Glyoxylate <=> L-erythro-3-Methylmalyl-CoA (R00934, EC 4.1.3.24). Catalysed by malyl-CoA/(S)-citramalyl-CoA lyase: AKL17_3598.
(10) Glyoxylate <=> L-Malyl-CoA. L-Malyl-CoA <=> Acetyl-CoA + Glyoxylate (R00473, EC 4.1.3.24). Catalysed by malyl-CoA/(S)-citramalyl-CoA lyase: AKL17_3598.
(11) L-Malyl-CoA <=> (S)-Malate. L-Malyl-CoA + H2O <=> (S)-Malate + CoA (R10612, EC 3.1.2.30). Catalysed by (3S)-malyl-CoA thioesterase: AKL17_3637.
(12) From the product of step 9: Propanoyl-CoA <=> (S)-Methylmalonyl-CoA. ATP + Propanoyl-CoA + HCO3- <=> ADP + Orthophosphate + (S)-Methylmalonyl-CoA (R01859, EC 6.4.1.3). Catalysed by propionyl-CoA carboxylase alpha subunit: AKL17_2393; propionyl-CoA carboxylase beta subunit: AKL17_2399; acetyl-CoA/propionyl-CoA/long-chain acyl-CoA carboxylase, biotin carboxylase, biotin carboxyl carrier protein: AKL17_4463.
(13) (S)-Methylmalonyl-CoA <=> (R)-Methylmalonyl-CoA. (R)-Methylmalonyl-CoA <=> (S)-Methylmalonyl-CoA (R02765, EC 5.1.99.1). Catalysed by methylmalonyl-CoA/ethylmalonyl-CoA epimerase: AKL17_1163.
(14) (R)-Methylmalonyl-CoA <=> Succinyl-CoA (R00833, EC 5.4.99.2). Catalysed by methylmalonyl-CoA mutase: AKL17_2390.

[Reductive pentose phosphate cycle (Calvin cycle) (module M00165, complete in this genome)]
(1) CO2 + D-Ribulose 1,5-bisphosphate <=> 3-Phospho-D-glycerate. D-Ribulose 1,5-bisphosphate + CO2 + H2O <=> 2 3-Phospho-D-glycerate (R00024, EC 4.1.1.39). Catalysed by ribulose-bisphosphate carboxylase large chain: AKL17_0212; ribulose-bisphosphate carboxylase small chain: AKL17_0211.
(2) 3-Phospho-D-glycerate <=> 3-Phospho-D-glyceroyl phosphate. ATP + 3-Phospho-D-glycerate <=> ADP + 3-Phospho-D-glyceroyl phosphate (R01512, EC 2.7.2.3). Catalysed by phosphoglycerate kinase: AKL17_1686.
(3) 3-Phospho-D-glyceroyl phosphate <=> D-Glyceraldehyde 3-phosphate. D-Glyceraldehyde 3-phosphate + Orthophosphate + NAD+ <=> 3-Phospho-D-glyceroyl phosphate + NADH + H+ (R01061, EC 1.2.1.12). Catalysed by glyceraldehyde 3-phosphate dehydrogenase (phosphorylating): AKL17_0214, AKL17_1790, AKL17_1792.
(4) D-Glyceraldehyde 3-phosphate <=> Glycerone phosphate (R01015, EC 5.3.1.1). Catalysed by triosephosphate isomerase (TIM): AKL17_1764.
(5) D-Glyceraldehyde 3-phosphate + Glycerone phosphate <=> D-Fructose 1,6-bisphosphate. D-Fructose 1,6-bisphosphate <=> Glycerone phosphate + D-Glyceraldehyde 3-phosphate (R01068, EC 4.1.2.13). Catalysed by fructose-bisphosphate aldolase, class II: AKL17_0213; fructose-bisphosphate aldolase, class I: AKL17_2654.
(6) D-Fructose 1,6-bisphosphate <=> D-Fructose 6-phosphate. D-Fructose 1,6-bisphosphate + H2O <=> D-Fructose 6-phosphate + Orthophosphate (R00762, EC 3.1.3.11). Catalysed by fructose-1,6-bisphosphatase I: AKL17_0217; fructose-1,6-bisphosphatase II / sedoheptulose-1,7-bisphosphatase: AKL17_2753.
(7) D-Fructose 6-phosphate + D-Glyceraldehyde 3-phosphate <=> D-Erythrose 4-phosphate + D-Xylulose 5-phosphate (R01067, EC 2.2.1.1). Catalysed by transketolase: AKL17_0215, AKL17_1729.
(8) D-Erythrose 4-phosphate + Glycerone phosphate <=> Sedoheptulose 1,7-bisphosphate. Sedoheptulose 1,7-bisphosphate <=> Glycerone phosphate + D-Erythrose 4-phosphate (R01829, EC 4.1.2.13). Catalysed by fructose-bisphosphate aldolase, class II: AKL17_0213; fructose-bisphosphate aldolase, class I: AKL17_2654.
(9) From the product of step 7: D-Erythrose 4-phosphate + D-Fructose 6-phosphate <=> Sedoheptulose 7-phosphate + D-Glyceraldehyde 3-phosphate. Sedoheptulose 7-phosphate + D-Glyceraldehyde 3-phosphate <=> D-Erythrose 4-phosphate + D-Fructose 6-phosphate (R08575, EC 2.2.1.2). Catalysed by transaldolase: AKL17_0322, AKL17_2140.
(10) From the product of step 8: Sedoheptulose 1,7-bisphosphate <=> Sedoheptulose 7-phosphate. Sedoheptulose 1,7-bisphosphate + H2O <=> Sedoheptulose 7-phosphate + Orthophosphate (R01845, EC 3.1.3.11, 3.1.3.37). Catalysed by fructose-1,6-bisphosphatase II / sedoheptulose-1,7-bisphosphatase: AKL17_2753.
(11) Sedoheptulose 7-phosphate + D-Glyceraldehyde 3-phosphate <=> D-Ribose 5-phosphate + D-Xylulose 5-phosphate (R01641, EC 2.2.1.1). Catalysed by transketolase: AKL17_0215, AKL17_1729.
(12) D-Ribose 5-phosphate <=> D-Ribulose 5-phosphate (R01056, EC 5.3.1.6). Catalysed by ribose 5-phosphate isomerase A: AKL17_2738.
(13) From the product of step 11: D-Xylulose 5-phosphate <=> D-Ribulose 5-phosphate. D-Ribulose 5-phosphate <=> D-Xylulose 5-phosphate (R01529, EC 5.1.3.1). Catalysed by ribulose-phosphate 3-epimerase: AKL17_0209, AKL17_1916.
(14) D-Ribulose 5-phosphate <=> D-Ribulose 1,5-bisphosphate. ATP + D-Ribulose 5-phosphate <=> ADP + D-Ribulose 1,5-bisphosphate (R01523, EC 2.7.1.19). Catalysed by phosphoribulokinase: AKL17_0216.

[Entner-Doudoroff pathway, glucose-6P => glyceraldehyde-3P + pyruvate (module M00008, complete in this genome)]
(1) beta-D-Glucose 6-phosphate <=> D-Glucono-1,5-lactone 6-phosphate. beta-D-Glucose 6-phosphate + NADP+ <=> D-Glucono-1,5-lactone 6-phosphate + NADPH + H+ (R02736, EC 1.1.1.363, 1.1.1.49). Catalysed by glucose-6-phosphate 1-dehydrogenase: AKL17_2492.
(2) D-Glucono-1,5-lactone 6-phosphate <=> 6-Phospho-D-gluconate. D-Glucono-1,5-lactone 6-phosphate + H2O <=> 6-Phospho-D-gluconate (R02035, EC 3.1.1.31). Catalysed by 6-phosphogluconolactonase: AKL17_2491.
(3) 6-Phospho-D-gluconate <=> 2-Dehydro-3-deoxy-6-phospho-D-gluconate. 6-Phospho-D-gluconate <=> 2-Dehydro-3-deoxy-6-phospho-D-gluconate + H2O (R02036, EC 4.2.1.12). Catalysed by phosphogluconate dehydratase: AKL17_2488.
(4) 2-Dehydro-3-deoxy-6-phospho-D-gluconate <=> D-Glyceraldehyde 3-phosphate + Pyruvate (R05605, EC 4.1.2.14). Catalysed by 2-dehydro-3-deoxyphosphogluconate aldolase / (4S)-4-hydroxy-2-oxoglutarate aldolase: AKL17_2489.

[Ectoine degradation, ectoine => aspartate (module M00919, complete in this genome)]
(1) Ectoine <=> N(alpha)-Acetyl-L-2,4-diaminobutyrate. Ectoine + H2O <=> N(alpha)-Acetyl-L-2,4-diaminobutyrate (R09800, EC 3.5.4.44). Catalysed by ectoine hydrolase: AKL17_0186.
(2) N(alpha)-Acetyl-L-2,4-diaminobutyrate <=> L-2,4-Diaminobutanoate. N(alpha)-Acetyl-L-2,4-diaminobutyrate + H2O <=> L-2,4-Diaminobutanoate + Acetate (R09801, EC 3.5.1.125). Catalysed by N2-acetyl-L-2,4-diaminobutanoate deacetylase: AKL17_0185.
(3) L-2,4-Diaminobutanoate <=> L-Aspartate 4-semialdehyde. L-Glutamate + L-Aspartate 4-semialdehyde <=> 2-Oxoglutarate + L-2,4-Diaminobutanoate (R06977, EC 2.6.1.76). Catalysed by L-2,4-diaminobutyrate transaminase: AKL17_0197.
(4) L-Aspartate 4-semialdehyde <=> L-Aspartate. L-Aspartate 4-semialdehyde + NAD+ + H2O <=> L-Aspartate + NADH + H+ (R09805, EC 1.2.1.-). Catalysed by aspartate-semialdehyde dehydrogenase: AKL17_0196.

[Assimilatory nitrate reduction, nitrate => ammonia (module M00531, complete in this genome)]
(1) Nitrate <=> Nitrite. Nitrite + Acceptor + H2O <=> Nitrate + Reduced acceptor (R00798, EC 1.7.99.-). Catalysed by assimilatory nitrate reductase catalytic subunit: AKL17_0758.
(2) Nitrite <=> Ammonia. Ammonia + 3 NAD+ + 2 H2O <=> Nitrite + 3 NADH + 3 H+ (R00787, EC 1.7.1.4). Catalysed by nitrite reductase [NAD(P)H] small subunit: AKL17_0759; nitrite reductase [NAD(P)H] large subunit: AKL17_0760. Alternatively: Ammonia + 3 NADP+ + 2 H2O <=> Nitrite + 3 NADPH + 3 H+ (R00789, EC 1.7.1.4). Catalysed by nitrite reductase [NAD(P)H] small subunit: AKL17_0759; nitrite reductase [NAD(P)H] large subunit: AKL17_0760.

[CAM (Crassulacean acid metabolism), light (module M00169, complete in this genome)]
(1) (S)-Malate <=> Pyruvate + CO2. (S)-Malate + NADP+ <=> Pyruvate + CO2 + NADPH + H+ (R00216, EC 1.1.1.40). Catalysed by malate dehydrogenase (oxaloacetate-decarboxylating)(NADP+): AKL17_3443, AKL17_4551.
(2) Pyruvate <=> Phosphoenolpyruvate. ATP + Pyruvate + Orthophosphate <=> AMP + Phosphoenolpyruvate + Diphosphate (R00206, EC 2.7.9.1). Catalysed by pyruvate, orthophosphate dikinase: AKL17_2705.

[3-Hydroxypropionate bi-cycle (module M00376, partly present)]
(1) Acetyl-CoA <=> Malonyl-CoA. ATP + Acetyl-CoA + HCO3- <=> ADP + Orthophosphate + Malonyl-CoA (R00742, EC 6.4.1.2). Catalysed by acetyl-CoA carboxylase, biotin carboxylase subunit: AKL17_1999; acetyl-CoA carboxylase carboxyl transferase subunit alpha: AKL17_0181; acetyl-CoA carboxylase carboxyl transferase subunit beta: AKL17_4706; acetyl-CoA carboxylase biotin carboxyl carrier protein: AKL17_1998; acetyl-CoA/propionyl-CoA/long-chain acyl-CoA carboxylase, biotin carboxylase, biotin carboxyl carrier protein: AKL17_4463.
(2) Malonyl-CoA <=> 3-Oxopropanoate. Reaction R00740. No gene is listed for this step.
(3) 3-Oxopropanoate <=> 3-Hydroxypropanoate. Reaction R09289. No gene is listed for this step.
(4) 3-Hydroxypropanoate <=> 3-Hydroxypropionyl-CoA. Reaction R09286. No gene is listed for this step.
(5) 3-Hydroxypropionyl-CoA <=> Propenoyl-CoA. 3-Hydroxypropionyl-CoA <=> Propenoyl-CoA + H2O (R03045, EC 4.2.1.17). Catalysed by 3-hydroxyacyl-CoA dehydrogenase / enoyl-CoA hydratase / 3-hydroxybutyryl-CoA epimerase: AKL17_3430.
(6) Propenoyl-CoA <=> Propanoyl-CoA. Reaction R00919. No gene is listed for this step.
(7) Propanoyl-CoA <=> (S)-Methylmalonyl-CoA. Reaction R01859 (AKL17_2393, AKL17_2399, AKL17_4463), as in step 12 of module M00373.
(8) (S)-Methylmalonyl-CoA <=> (R)-Methylmalonyl-CoA. Reaction R02765 (AKL17_1163), as in step 13 of module M00373.
(9) (R)-Methylmalonyl-CoA <=> Succinyl-CoA. Reaction R00833 (AKL17_2390), as in step 14 of module M00373.
(10) Succinyl-CoA <=> Succinate. Reaction R00406. No gene is listed for this step.
(11) Succinate <=> Fumarate. Quinone + Succinate <=> Hydroquinone + Fumarate (R02164, EC 1.3.5.1). Catalysed by succinate dehydrogenase flavoprotein subunit: AKL17_3644; succinate dehydrogenase iron-sulfur subunit: AKL17_3646; succinate dehydrogenase cytochrome b subunit: AKL17_3642; succinate dehydrogenase membrane anchor subunit: AKL17_3643.
(12) Fumarate <=> (S)-Malate. (S)-Malate <=> Fumarate + H2O (R01082, EC 4.2.1.2). Catalysed by fumarate hydratase, class II: AKL17_1862.
(13) (S)-Malate <=> L-Malyl-CoA. Reaction R00406. No gene is listed for this step.
(14) L-Malyl-CoA <=> Acetyl-CoA + Glyoxylate. Reaction R00473 (AKL17_3598), as in step 10 of module M00373.
(15) From the product of step 6: Propanoyl-CoA <=> L-erythro-3-Methylmalyl-CoA. Reaction R00934 (AKL17_3598), as in step 9 of module M00373.
(16) L-erythro-3-Methylmalyl-CoA <=> 2-Methylfumaryl-CoA. Reaction R05076 (AKL17_3640), as in step 8 of module M00373.
(17) 2-Methylfumaryl-CoA <=> 3-Methylfumaryl-CoA. Reaction R09283. No gene is listed for this step.
(18) 3-Methylfumaryl-CoA <=> (3S)-Citramalyl-CoA. Reaction R09282. No gene is listed for this step.
(19) (3S)-Citramalyl-CoA <=> Acetyl-CoA + Pyruvate (R00237, EC 4.1.3.25). Catalysed by malyl-CoA/(S)-citramalyl-CoA lyase: AKL17_3598.

[Pentose phosphate pathway (Pentose phosphate cycle) (module M00004, partly present)]
(1) beta-D-Glucose 6-phosphate <=> D-Glucono-1,5-lactone 6-phosphate. Reaction R02736 (AKL17_2492), as in step 1 of module M00008. Alternatively: beta-D-Glucose 6-phosphate + NAD+ <=> D-Glucono-1,5-lactone 6-phosphate + NADH + H+ (R10907, EC 1.1.1.363). Catalysed by glucose-6-phosphate 1-dehydrogenase: AKL17_2492.
(2) D-Glucono-1,5-lactone 6-phosphate <=> 6-Phospho-D-gluconate. Reaction R02035 (AKL17_2491), as in step 2 of module M00008.
(3) 6-Phospho-D-gluconate <=> D-Ribulose 5-phosphate. Reaction R01528 or R10221. No gene is listed for this step.
(4) D-Ribulose 5-phosphate <=> D-Xylulose 5-phosphate. Reaction R01529 (AKL17_0209, AKL17_1916), as in step 13 of module M00165.
(5) From the product of step 3: D-Ribulose 5-phosphate <=> D-Ribose 5-phosphate. Reaction R01056 (AKL17_2738), as in step 12 of module M00165.
(6) D-Ribose 5-phosphate + D-Xylulose 5-phosphate <=> Sedoheptulose 7-phosphate + D-Glyceraldehyde 3-phosphate. Reaction R01641 (AKL17_0215, AKL17_1729), as in step 11 of module M00165.
(7) Sedoheptulose 7-phosphate + D-Glyceraldehyde 3-phosphate <=> D-Erythrose 4-phosphate + D-Fructose 6-phosphate. Reaction R08575 (AKL17_0322, AKL17_2140), as in step 9 of module M00165.
(8) D-Erythrose 4-phosphate + D-Xylulose 5-phosphate <=> D-Fructose 6-phosphate + D-Glyceraldehyde 3-phosphate. Reaction R01067 (AKL17_0215, AKL17_1729), as in step 7 of module M00165.
(9) D-Fructose 6-phosphate <=> alpha-D-Glucose 6-phosphate. alpha-D-Glucose 6-phosphate <=> D-Fructose 6-phosphate (R13199, EC 5.3.1.9). Catalysed by glucose-6-phosphate isomerase: AKL17_2490.
(10) alpha-D-Glucose 6-phosphate <=> beta-D-Glucose 6-phosphate (R02739, EC 5.3.1.9). Catalysed by glucose-6-phosphate isomerase: AKL17_2490.

[Reductive citrate cycle (Arnon-Buchanan cycle) (module M00173, partly present)]
(1) Acetyl-CoA <=> Pyruvate. Reaction R01196 or R10866. No gene is listed for this step.
(2) Pyruvate <=> Phosphoenolpyruvate. Reaction R00206 (AKL17_2705), as in step 2 of module M00169.
(3) Phosphoenolpyruvate <=> Oxaloacetate. Reaction R00345. No gene is listed for this step.
  Alternative to steps 2-3: Pyruvate <=> Oxaloacetate. ATP + Pyruvate + HCO3- <=> ADP + Orthophosphate + Oxaloacetate (R00344, EC 6.4.1.1). Catalysed by pyruvate carboxylase: AKL17_2841.
(4) Oxaloacetate <=> (S)-Malate. (S)-Malate + NAD+ <=> Oxaloacetate + NADH + H+ (R00342, EC 1.1.1.37). Catalysed by malate dehydrogenase: AKL17_3634.
(5) (S)-Malate <=> Fumarate. Reaction R01082 (AKL17_1862), as in step 12 of module M00376.
(6) Fumarate <=> Succinate. Reaction R02164 (AKL17_3644, AKL17_3646, AKL17_3642, AKL17_3643), as in step 11 of module M00376.
(7) Succinate <=> Succinyl-CoA. ATP + Succinate + CoA <=> ADP + Orthophosphate + Succinyl-CoA (R00405, EC 6.2.1.5). Catalysed by succinyl-CoA synthetase alpha subunit: AKL17_3631; succinyl-CoA synthetase beta subunit: AKL17_3632.
(8) Succinyl-CoA <=> 2-Oxoglutarate. Reaction R01197. No gene is listed for this step.
(9) 2-Oxoglutarate <=> Isocitrate. Isocitrate + NADP+ <=> 2-Oxoglutarate + CO2 + NADPH + H+ (R00267, EC 1.1.1.42). Catalysed by isocitrate dehydrogenase: AKL17_1403.
(10) Isocitrate <=> cis-Aconitate. Isocitrate <=> cis-Aconitate + H2O (R01900, EC 4.2.1.3). Catalysed by aconitate hydratase: AKL17_1681.
(11) cis-Aconitate <=> Citrate. Citrate <=> cis-Aconitate + H2O (R01325, EC 4.2.1.3). Catalysed by aconitate hydratase: AKL17_1681.
(12) Citrate <=> (3S)-Citryl-CoA. Reaction R01322. No gene is listed for this step.
(13) (3S)-Citryl-CoA <=> Oxaloacetate + Acetyl-CoA. Reaction R00354. No gene is listed for this step.

[Formaldehyde assimilation, serine pathway (module M00346, partly present)]
(1) Glycine <=> L-Serine. 5,10-Methylenetetrahydrofolate + Glycine + H2O <=> Tetrahydrofolate + L-Serine (R00945, EC 2.1.2.1). Catalysed by glycine hydroxymethyltransferase: AKL17_0200, AKL17_3452.
(2) L-Serine <=> Hydroxypyruvate. L-Serine + Glyoxylate <=> Hydroxypyruvate + Glycine (R00588, EC 2.6.1.45). Catalysed by alanine-glyoxylate transaminase / serine-glyoxylate transaminase / serine-pyruvate transaminase: AKL17_3039.
(3) Hydroxypyruvate <=> D-Glycerate. D-Glycerate + NAD+ <=> Hydroxypyruvate + NADH + H+ (R01388, EC 1.1.1.26, 1.1.1.81). Catalysed by glyoxylate reductase: AKL17_0627; glyoxylate/hydroxypyruvate reductase: AKL17_0706, AKL17_0997, AKL17_3202, AKL17_3707.
(4) D-Glycerate <=> 2-Phospho-D-glycerate. D-Glycerate + ATP <=> 2-Phospho-D-glycerate + ADP (R08572, EC 2.7.1.165). Catalysed by glycerate 2-kinase: AKL17_1644, AKL17_3189.
(5) 2-Phospho-D-glycerate <=> Phosphoenolpyruvate. 2-Phospho-D-glycerate <=> Phosphoenolpyruvate + H2O (R00658, EC 4.2.1.11). Catalysed by enolase 1/2/3: AKL17_1692.
(6) Phosphoenolpyruvate <=> Oxaloacetate. Reaction R00345. No gene is listed for this step.
(7) Oxaloacetate <=> (S)-Malate. Reaction R00342 (AKL17_3634), as in step 4 of module M00173.
(8) (S)-Malate <=> L-Malyl-CoA. Reaction R01256. No gene is listed for this step.
(9) L-Malyl-CoA <=> Glyoxylate. Reaction R00473 (AKL17_3598), as in step 10 of module M00373.
(10) Glyoxylate <=> Glycine. Reaction R00588 (AKL17_3039), as in step 2 of module M00346.

[Denitrification, nitrate => nitrogen (module M00529, partly present)]
(1) Nitrate <=> Nitrite. Reaction R00798 (AKL17_0758), as in step 1 of module M00531.
(2) Nitrite <=> Nitric oxide. Nitric oxide + H2O + Ferricytochrome c <=> Nitrite + Ferrocytochrome c + H+ (R00783, EC 1.7.2.1). Catalysed by nitrite reductase (NO-forming): AKL17_2762. Alternatively: Nitric oxide + H2O + Oxidized azurin <=> Nitrite + Reduced azurin + H+ (R00785, EC 1.7.2.1). Catalysed by nitrite reductase (NO-forming): AKL17_2762.
(3) Nitric oxide <=> Nitrous oxide. 2 Nitric oxide + 2 Ferrocytochrome c + 2 H+ <=> Nitrous oxide + 2 Ferricytochrome c + H2O (R00294, EC 1.7.2.5). Catalysed by nitric oxide reductase subunit C: AKL17_1390; nitric oxide reductase subunit B: AKL17_1391.
(4) Nitrous oxide <=> Nitrogen. Reaction R02804. No gene is listed for this step.

[Assimilatory sulfate reduction, sulfate => H2S (module M00176, partly present)]
(1) Sulfate <=> Adenylyl sulfate. ATP + Sulfate <=> Diphosphate + Adenylyl sulfate (R00529, EC 2.7.7.4). Catalysed by sulfate adenylyltransferase: AKL17_0963.
(2) Adenylyl sulfate <=> 3'-Phosphoadenylyl sulfate. Reaction R00509. No gene is listed for this step.
(3) 3'-Phosphoadenylyl sulfate <=> Sulfite. Thioredoxin + 3'-Phosphoadenylyl sulfate <=> Thioredoxin disulfide + Sulfite + Adenosine 3',5'-bisphosphate (R02021, EC 1.8.4.8). Catalysed by phosphoadenosine phosphosulfate reductase: AKL17_1755.
(4) Sulfite <=> Hydrogen sulfide. Hydrogen sulfide + 3 NADP+ + 3 H2O <=> Sulfite + 3 NADPH + 3 H+ (R00858, EC 1.8.1.2). Catalysed by sulfite reductase (NADPH) flavoprotein alpha-component: AKL17_4110; sulfite reductase (NADPH) hemoprotein beta-component: AKL17_1756.

[Nicotinate degradation, nicotinate => fumarate (module M00622, partly present)]
(1) Nicotinate <=> 6-Hydroxynicotinate. Reaction R09473. No gene is listed for this step.
(2) 6-Hydroxynicotinate <=> 2,5-Dihydroxypyridine. Reaction R08764. No gene is listed for this step.
(3) 2,5-Dihydroxypyridine <=> N-Formylmaleamic acid. 2,5-Dihydroxypyridine + Oxygen <=> N-Formylmaleamic acid (R09125, EC 1.13.11.9). Catalysed by 2,5-dihydroxypyridine 5,6-dioxygenase: AKL17_3241.
(4) N-Formylmaleamic acid <=> Maleamate. Reaction R09126. No gene is listed for this step.
(5) Maleamate <=> Maleic acid. Maleic acid + Ammonia <=> Maleamate + H2O (R03540, EC 3.5.1.107). Catalysed by maleamate amidohydrolase: AKL17_3237.
(6) Maleic acid <=> Fumarate (R01087, EC 5.2.1.1). Catalysed by maleate isomerase: AKL17_0189.

[Galacturonate degradation, bacteria, galacturonate => pyruvate + glyceraldehyde-3P (module M00631, partly present)]
(1) D-Galacturonate <=> D-Tagaturonate (R01983, EC 5.3.1.12). Catalysed by glucuronate isomerase: AKL17_3284.
(2) D-Tagaturonate <=> D-Altronate. Reaction R02555. No gene is listed for this step.
(3) D-Altronate <=> 2-Dehydro-3-deoxy-D-gluconate. Reaction R01540. No gene is listed for this step.
(4) 2-Dehydro-3-deoxy-D-gluconate <=> 2-Dehydro-3-deoxy-6-phospho-D-gluconate. ATP + 2-Dehydro-3-deoxy-D-gluconate <=> ADP + 2-Dehydro-3-deoxy-6-phospho-D-gluconate (R01541, EC 2.7.1.45). Catalysed by 2-dehydro-3-deoxygluconokinase: AKL17_3274.
(5) 2-Dehydro-3-deoxy-6-phospho-D-gluconate <=> Pyruvate + D-Glyceraldehyde 3-phosphate. Reaction R05605 (AKL17_2489), as in step 4 of module M00008.

[Dimethylsulfoniopropionate (DMSP) degradation, demethylation pathway, DMSP => methanethiol (module M00990, partly present)]
(1) S,S-Dimethyl-beta-propiothetin <=> 3-(Methylthio)propanoate. Reaction R10333. No gene is listed for this step.
(2) 3-(Methylthio)propanoate <=> 3-(Methylthio)propanoyl-CoA. ATP + 3-(Methylthio)propanoate + CoA <=> AMP + Diphosphate + 3-(Methylthio)propanoyl-CoA (R10820, EC 6.2.1.44). Catalysed by 3-(methylthio)propionyl---CoA ligase: AKL17_3433, AKL17_4355.
(3) 3-(Methylthio)propanoyl-CoA <=> 3-(Methylthio)acryloyl-CoA. 3-(Methylthio)propanoyl-CoA + Acceptor <=> 3-(Methylthio)acryloyl-CoA + Reduced acceptor (R11130, EC 1.3.99.41). Catalysed by 3-(methylsulfanyl)propanoyl-CoA dehydrogenase: AKL17_0142, AKL17_3423.
(4) 3-(Methylthio)acryloyl-CoA <=> Methanethiol + Acetaldehyde. Reaction R10936. No gene is listed for this step.

[Further reactions]
  Crotonoyl-CoA <=> (S)-3-Hydroxybutanoyl-CoA. (S)-3-Hydroxybutanoyl-CoA <=> Crotonoyl-CoA + H2O (R03026, EC 4.2.1.17). Catalysed by 3-hydroxyacyl-CoA dehydrogenase / enoyl-CoA hydratase / 3-hydroxybutyryl-CoA epimerase: AKL17_3430.
  (S)-3-Hydroxybutanoyl-CoA <=> Acetoacetyl-CoA. (S)-3-Hydroxybutanoyl-CoA + NAD+ <=> Acetoacetyl-CoA + NADH + H+ (R01975, EC 1.1.1.35). Catalysed by 3-hydroxyacyl-CoA dehydrogenase / enoyl-CoA hydratase / 3-hydroxybutyryl-CoA epimerase: AKL17_3430; 3-hydroxyacyl-CoA dehydrogenase: AKL17_1748, AKL17_3095, AKL17_3817.
  Catechol <=> 2-Hydroxymuconate semialdehyde. Catechol + Oxygen <=> 2-Hydroxymuconate semialdehyde (R00816, EC 1.13.11.2). Catalysed by catechol 2,3-dioxygenase: AKL17_3820; catechol 2,3-dioxygenase: AKL17_2941.
  4-Hydroxy-2-oxopentanoate <=> Pyruvate + Acetaldehyde. Acetaldehyde + Pyruvate <=> 4-Hydroxy-2-oxopentanoate (R00750, EC 4.1.3.39). Catalysed by 4-hydroxy-2-oxovalerate/4-hydroxy-2-oxohexanoate aldolase: AKL17_3p0139.
  Acetaldehyde <=> Acetyl-CoA. Acetaldehyde + CoA + NAD+ <=> Acetyl-CoA + NADH + H+ (R00228, EC 1.2.1.10). Catalysed by acetaldehyde/propanal dehydrogenase: AKL17_3p0138.
  4-Methylcatechol <=> 2-Hydroxy-5-methyl-cis,cis-muconic semialdehyde. 4-Methylcatechol + Oxygen <=> 2-Hydroxy-5-methyl-cis,cis-muconic semialdehyde (R05295, EC 1.13.11.2). Catalysed by catechol 2,3-dioxygenase: AKL17_3820; catechol 2,3-dioxygenase: AKL17_2941.
  4-Hydroxy-2-oxohexanoic acid <=> Pyruvate + Propanal. Propanal + Pyruvate <=> 4-Hydroxy-2-oxohexanoic acid (R05298, EC 4.1.3.43). Catalysed by 4-hydroxy-2-oxovalerate/4-hydroxy-2-oxohexanoate aldolase: AKL17_3p0139.
  Propanal <=> Propanoyl-CoA. Propanal + NAD+ + CoA <=> Propanoyl-CoA + NADH + H+ (R09097, EC 1.2.1.87). Catalysed by acetaldehyde/propanal dehydrogenase: AKL17_3p0138.
  Oxaloacetate + Acetyl-CoA <=> Citrate. Citrate + CoA <=> Acetyl-CoA + H2O + Oxaloacetate (R00351, EC 2.3.3.1). Catalysed by citrate synthase: AKL17_1969, AKL17_4339.
  Isocitrate <=> Oxalosuccinate. Isocitrate + NADP+ <=> Oxalosuccinate + NADPH + H+ (R01899, EC 1.1.1.42). Catalysed by isocitrate dehydrogenase: AKL17_1403.
  Oxalosuccinate <=> 2-Oxoglutarate. Oxalosuccinate <=> 2-Oxoglutarate + CO2 (R00268, EC 1.1.1.42). Catalysed by isocitrate dehydrogenase: AKL17_1403.
  2-Oxoglutarate <=> L-Glutamate. L-Glutamate + NADP+ + H2O <=> 2-Oxoglutarate + Ammonia + NADPH + H+ (R00248, EC 1.4.1.13, 1.4.1.3). Catalysed by glutamate dehydrogenase (NAD(P)+): AKL17_2745; glutamate synthase (NADPH) large chain: AKL17_4286; glutamate synthase (NADPH) small chain: AKL17_4289.
  5-Oxopentanoate <=> Glutarate. 5-Oxopentanoate + NAD+ + H2O <=> Glutarate + NADH + H+ (R02401, EC 1.2.1.20). Catalysed by succinate-semialdehyde dehydrogenase / glutarate-semialdehyde dehydrogenase: AKL17_0660, AKL17_1355, AKL17_3066, AKL17_3136, AKL17_3218, AKL17_3269.
  Glutarate <=> Glutaryl-CoA. Glutarate + Succinyl-CoA <=> Glutaryl-CoA + Succinate (R13035, EC 2.8.3.-). Catalysed by glutaryl-CoA transferase: AKL17_3814, AKL17_4612.
  Glutaryl-CoA <=> Crotonoyl-CoA. Glutaryl-CoA + Electron-transferring flavoprotein <=> Crotonoyl-CoA + Reduced electron-transferring flavoprotein + CO2 (R02488, EC 1.3.8.6). Catalysed by glutaryl-CoA dehydrogenase: AKL17_1304.
  L-2-Aminoadipate 6-semialdehyde <=> L-2-Aminoadipate (R13037). Catalysed by L-aminoadipate-semialdehyde dehydrogenase: AKL17_3606.
  2-Oxoadipate <=> (R)-2-Hydroxyglutarate. 2-Oxoadipate + Oxygen <=> (R)-2-Hydroxyglutarate + CO2 (R13011, EC 1.13.11.93). Catalysed by 2-oxoadipate dioxygenase/decarboxylase: AKL17_3608.
  trans-3-Hydroxycinnamate <=> trans-2,3-Dihydroxycinnamate. trans-3-Hydroxycinnamate + Oxygen + NADH + H+ <=> trans-2,3-Dihydroxycinnamate + H2O + NAD+ (R06787, EC 1.14.13.127). Catalysed by 3-(3-hydroxy-phenyl)propionate hydroxylase: AKL17_3374.
  Phenylacetic acid <=> Phenylacetyl-CoA. ATP + Phenylacetic acid + CoA <=> AMP + Diphosphate + Phenylacetyl-CoA (R02539, EC 6.2.1.30). Catalysed by phenylacetate-CoA ligase: AKL17_4334.
  2-(1,2-Epoxy-1,2-dihydrophenyl)acetyl-CoA <=> 2-Oxepin-2(3H)-ylideneacetyl-CoA (R09837, EC 5.3.3.18). Catalysed by 2-(1,2-epoxy-1,2-dihydrophenyl)acetyl-CoA isomerase: AKL17_1266, AKL17_1971, AKL17_4417.
  3-Oxo-5,6-dehydrosuberyl-CoA <=> 5-Carboxy-2-pentenoyl-CoA. 3-Oxo-5,6-dehydrosuberyl-CoA + CoA <=> 5-Carboxy-2-pentenoyl-CoA + Acetyl-CoA (R09839, EC 2.3.1.223). Catalysed by 2-(1,2-epoxy-1,2-dihydrophenyl)acetyl-CoA isomerase: AKL17_1266, AKL17_1971, AKL17_4417.
  5-Carboxy-2-pentenoyl-CoA <=> (3S)-3-Hydroxyadipyl-CoA. 5-Carboxy-2-pentenoyl-CoA + H2O <=> (3S)-3-Hydroxyadipyl-CoA (R06942, EC 4.2.1.17). Catalysed by 3-hydroxyacyl-CoA dehydrogenase / enoyl-CoA hydratase / 3-hydroxybutyryl-CoA epimerase: AKL17_3430.
  (3S)-3-Hydroxyadipyl-CoA <=> 3-Oxoadipyl-CoA. (3S)-3-Hydroxyadipyl-CoA + NAD+ <=> 3-Oxoadipyl-CoA + NADH + H+ (R06941, EC 1.1.1.157, 1.1.1.35). Catalysed by 3-hydroxybutyryl-CoA dehydrogenase: AKL17_0396; 3-hydroxyacyl-CoA dehydrogenase / enoyl-CoA hydratase / 3-hydroxybutyryl-CoA epimerase: AKL17_3430.
  3-Oxoadipyl-CoA <=> Succinyl-CoA. Succinyl-CoA + Acetyl-CoA <=> CoA + 3-Oxoadipyl-CoA (R00829, EC 2.3.1.174). Catalysed by 3-oxoadipyl-CoA thiolase: AKL17_3399.
  Acetate <=> Acetyl phosphate. ATP + Acetate <=> ADP + Acetyl phosphate (R00315, EC 2.7.2.1). Catalysed by acetate kinase: AKL17_1101.
  Acetate <=> Acetyl-CoA. ATP + Acetate + CoA <=> AMP + Diphosphate + Acetyl-CoA (R00235, EC 6.2.1.1). Catalysed by acetyl-CoA synthetase: AKL17_0305, AKL17_4474.
  Formate + Tetrahydrofolate <=> 10-Formyltetrahydrofolate. Tetrahydrofolate + Formate + ATP <=> ADP + Orthophosphate + 10-Formyltetrahydrofolate (R00943, EC 6.3.4.3). Catalysed by formate--tetrahydrofolate ligase: AKL17_3549.
  10-Formyltetrahydrofolate <=> 5,10-Methenyltetrahydrofolate. 5,10-Methenyltetrahydrofolate + H2O <=> 10-Formyltetrahydrofolate + H+ (R01655, EC 3.5.4.9). Catalysed by methylenetetrahydrofolate dehydrogenase (NADP+) / methenyltetrahydrofolate cyclohydrolase: AKL17_3547.
  5,10-Methenyltetrahydrofolate <=> 5,10-Methylenetetrahydrofolate. 5,10-Methylenetetrahydrofolate + NADP+ <=> 5,10-Methenyltetrahydrofolate + NADPH (R01220, EC 1.5.1.5). Catalysed by methylenetetrahydrofolate dehydrogenase (NADP+) / methenyltetrahydrofolate cyclohydrolase: AKL17_3547.
  5,10-Methylenetetrahydrofolate <=> 5-Methyltetrahydrofolate. 5-Methyltetrahydrofolate + NAD+ <=> 5,10-Methylenetetrahydrofolate + NADH + H+ (R07168, EC 1.5.1.54). Catalysed by methylenetetrahydrofolate reductase (NADH): AKL17_2635, AKL17_3029.
  5-Aminopentanal <=> 5-Aminopentanoate. 5-Aminopentanal + NAD+ + H2O <=> 5-Aminopentanoate + NADH + H+ (R12215, EC 1.2.1.19). Catalysed by aminobutyraldehyde dehydrogenase: AKL17_2044.
  (2R)-3-Sulfolactate <=> 3-Sulfopyruvate. (2R)-3-Sulfolactate + NAD+ <=> 3-Sulfopyruvate + NADH + H+ (R07136, EC 1.1.1.337, 1.1.1.37). Catalysed by malate dehydrogenase: AKL17_3634; L-2-hydroxycarboxylate dehydrogenase (NAD+): AKL17_3266.
  D-Galactonate <=> 2-Dehydro-3-deoxy-D-galactonate. D-Galactonate <=> 2-Dehydro-3-deoxy-D-galactonate + H2O (R03033, EC 4.2.1.6). Catalysed by galactonate dehydratase: AKL17_0862.
  L-Aspartate <=> 4-Phospho-L-aspartate. ATP + L-Aspartate <=> ADP + 4-Phospho-L-aspartate (R00480, EC 2.7.2.4). Catalysed by aspartate kinase: AKL17_3496.
  4-Phospho-L-aspartate <=> L-Aspartate 4-semialdehyde. L-Aspartate 4-semialdehyde + Orthophosphate + NADP+ <=> 4-Phospho-L-aspartate + NADPH + H+ (R02291, EC 1.2.1.11). Catalysed by aspartate-semialdehyde dehydrogenase: AKL17_4673.
  Cyclohexane-1-carbonyl-CoA <=> Cyclohex-1-ene-1-carbonyl-CoA. Cyclohexane-1-carbonyl-CoA + Acceptor <=> Cyclohex-1-ene-1-carbonyl-CoA + Reduced acceptor (R05619, EC 1.3.-.-). Catalysed by cyclohexanecarboxyl-CoA dehydrogenase: AKL17_4331.
  2-Hydroxycyclohexane-1-carbonyl-CoA <=> 2-Oxocyclohexane-1-carbonyl-CoA. 2-Hydroxycyclohexane-1-carbonyl-CoA + NAD+ <=> 2-Oxocyclohexane-1-carbonyl-CoA + NADH + H+ (R05582, EC 1.1.1.-). Catalysed by 2-hydroxycyclohexanecarboxyl-CoA dehydrogenase: AKL17_4473.
  Trimethylamine <=> 2-(Methylthio)ethanesulfonate. Trimethylamine + Coenzyme M <=> 2-(Methylthio)ethanesulfonate + Dimethylamine (R09124, EC 2.1.1.250). Catalysed by trimethylamine---corrinoid protein Co-methyltransferase: AKL17_1421, AKL17_2768.
  3-Oxopropanoate <=> Acetyl-CoA. 3-Oxopropanoate + CoA + NAD+ <=> Acetyl-CoA + CO2 + NADH + H+ (R00705, EC 1.2.1.18, 1.2.1.27). Catalysed by malonate-semialdehyde dehydrogenase (acetylating) / methylmalonate-semialdehyde dehydrogenase: AKL17_1784.
  3-Oxopropanoate <=> Acetyl-CoA. 3-Oxopropanoate + CoA + NADP+ <=> Acetyl-CoA + CO2 + NADPH + H+ (R00706, EC 1.2.1.18). Catalysed by malonate-semialdehyde dehydrogenase (acetylating) / methylmalonate-semialdehyde dehydrogenase: AKL17_1784.
  D-Fructose 6-phosphate <=> D-Fructose 1,6-bisphosphate. ATP + D-Fructose 6-phosphate <=> ADP + D-Fructose 1,6-bisphosphate (R00756, EC 2.7.1.11). Catalysed by 6-phosphofructokinase 2: AKL17_0258.
  Oxaloacetate <=> Phosphoenolpyruvate. ATP + Oxaloacetate <=> ADP + Phosphoenolpyruvate + CO2 (R00341, EC 4.1.1.49). Catalysed by phosphoenolpyruvate carboxykinase (ATP): AKL17_0389.
  2-Oxo-2,3-dihydrofuran-5-acetate <=> 3-Oxoadipate. 2-Oxo-2,3-dihydrofuran-5-acetate + H2O <=> 3-Oxoadipate (R02991, EC 3.1.1.24). Catalysed by 3-oxoadipate enol-lactonase: AKL17_0866, AKL17_3716, AKL17_3812, AKL17_3825.
  Methanol <=> Formaldehyde. Methanol + 2 Ferricytochrome cL <=> Formaldehyde + 2 Ferrocytochrome cL + 2 H+ (R01146, EC 1.1.2.10). Catalysed by lanthanide-dependent methanol dehydrogenase: AKL17_0668.
  Thiosulfate <=> Tetrathionate. 2 Thiosulfate + 2 Ferricytochrome c <=> Tetrathionate + 2 Ferrocytochrome c (R00029, EC 1.8.2.2). Catalysed by thiosulfate dehydrogenase: AKL17_3962, AKL17_3966.
  Thiosulfate <=> Sulfate. Thiosulfate + 5 H2O + 8 Ferricytochrome c <=> 2 Sulfate + 8 Ferrocytochrome c + 10 H+ (R10151). Catalysed by L-cysteine S-thiosulfotransferase: AKL17_3172; L-cysteine S-thiosulfotransferase: AKL17_3175; S-sulfosulfanyl-L-cysteine sulfohydrolase: AKL17_3171; sulfane dehydrogenase subunit SoxC: AKL17_3170; sulfur-oxidizing protein SoxY: AKL17_3174; sulfur-oxidizing protein SoxZ: AKL17_3173; S-disulfanyl-L-cysteine oxidoreductase SoxD: AKL17_3169.
  Hydrogen sulfide <=> Sulfur. Hydrogen sulfide + 2 Ferricytochrome c <=> Sulfur + 2 Ferrocytochrome c + 2 H+ (R09499, EC 1.8.2.3). Catalysed by sulfide dehydrogenase [flavocytochrome c] flavoprotein chain: AKL17_3167.
  Acetaldehyde <=> Acetate. Acetaldehyde + NAD+ + H2O <=> Acetate + NADH + H+ (R00710, EC 1.2.1.3). Catalysed by aldehyde dehydrogenase (NAD+): AKL17_0827, AKL17_1124, AKL17_3216, AKL17_3300, AKL17_3304, AKL17_4360, AKL17_4669.
  Acetaldehyde <=> Acetate. Acetaldehyde + NADP+ + H2O <=> Acetate + NADPH + H+ (R00711, EC 1.2.1.-). Catalysed by aldehyde dehydrogenase: AKL17_2515.
  Acetylene <=> Ethylene. Acetylene + Reduced ferredoxin + 2 H+ + ATP + H2O <=> Ethylene + Oxidized ferredoxin + ADP + Orthophosphate (R05496, EC 1.18.6.1). Catalysed by nitrogenase molybdenum-iron protein alpha chain: AKL17_1548; nitrogenase iron protein NifH: AKL17_1547; nitrogenase molybdenum-iron protein beta chain: AKL17_1549.
  Glycolate <=> Glyoxylate. Glycolate + NADP+ <=> Glyoxylate + NADPH + H+ (R00465, EC 1.1.1.79). Catalysed by glyoxylate/hydroxypyruvate reductase: AKL17_0706, AKL17_0997, AKL17_3202, AKL17_3707.
  Glycolate <=> Glyoxylate. Glycolate + Oxygen <=> Glyoxylate + Hydrogen peroxide (R00475, EC 1.1.3.15). Catalysed by glycolate dehydrogenase FAD-linked subunit: AKL17_3142; glycolate dehydrogenase FAD-binding subunit: AKL17_3141; glycolate dehydrogenase iron-sulfur subunit: AKL17_3139.
  Glycolate <=> Glyoxylate. Glycolate + Acceptor <=> Glyoxylate + Reduced acceptor (R00476, EC 1.1.99.14). Catalysed by glycolate dehydrogenase FAD-linked subunit: AKL17_3142; glycolate dehydrogenase FAD-binding subunit: AKL17_3141; glycolate dehydrogenase iron-sulfur subunit: AKL17_3139.
